# Cardiolipin Biosynthesis CL(16:0/20:0/a-21:0/23:0) (SMP0206953)

Organism: Homo sapiens
Category: Metabolite Pathway / Metabolic

## Summary
Cardiolipin (CL) is an important component of the inner mitochondrial membrane where it constitutes about 20% of the total lipid composition. It is essential for the optimal function of numerous enzymes that are involved in mitochondrial energy metabolism (Wikipedia). Cardiolipin biosynthesis occurs mainly in the mitochondria, but there also exists an alternative synthesis route for CDP-diacylglycerol that takes place in the endoplasmic reticulum. This second route may supplement this pathway. All membrane-localized enzymes are coloured dark green in the image. First, dihydroxyacetone phosphate (or glycerone phosphate) from glycolysis is used by the cytosolic enzyme glycerol-3-phosphate dehydrogenase [NAD(+)] to synthesize sn-glycerol 3-phosphate. Second, the mitochondrial outer membrane enzyme glycerol-3-phosphate acyltransferase esterifies an acyl-group to the sn-1 position of sn-glycerol 3-phosphate to form 1-acyl-sn-glycerol 3-phosphate (lysophosphatidic acid or LPA). Third, the enzyme 1-acyl-sn-glycerol-3-phosphate acyltransferase converts LPA into phosphatidic acid (PA or 1,2-diacyl-sn-glycerol 3-phosphate) by esterifying an acyl-group to the sn-2 position of the glycerol backbone. PA is then transferred to the inner mitochondrial membrane to continue cardiolipin synthesis. Fourth, magnesium-dependent phosphatidate cytidylyltransferase catalyzes the conversion of PA into CDP-diacylglycerol. Fifth, CDP-diacylglycerol--glycerol-3-phosphate 3-phosphatidyltransferase synthesizes phosphatidylglycerophosphate (PGP). Sixth, phosphatidylglycerophosphatase and protein-tyrosine phosphatase dephosphorylates PGP to form phosphatidylglycerol (PG). Last, cardiolipin synthase catalyzes the synthesis of cardiolipin by transferring a phosphatidyl group from a second CDP-diacylglycerol to PG. It requires a divalent metal cation cofactor.

## References
PMID 16678169, PMID 21173190, PMID 22409430, PMID 16460752, PMID 24549054, PMID 7772607, PMID 14702039, PMID 17974005